Proline Synthesis in Xylella fastidiosa 9a5c
Subsystem of Xylella fastidiosa 9a5c SEED model (ModelSEED/ProjectNotebooks), a genome-scale metabolic model of Xylella fastidiosa 9a5c. It holds 4 reactions and 3 genes.

- ATP + L-Glutamate + H+ <-> ADP + L-Glutamyl 5-phosphate in the cytosol. ATP:L-glutamate 5-phosphotransferase (EC 2.7.2.11), encoded by peg.1001.
- NADPH + L-Glutamyl 5-phosphate -> NADP + Phosphate + L-Glutamate5-semialdehyde in the cytosol. L-Glutamate-5-semialdehyde:NADP+ 5-oxidoreductase (phosphorylationg) (EC 1.2.1.41), encoded by peg.1002.
- NAD + L-Proline <-> NADH + H+ + 1-Pyrroline-5-carboxylate in the cytosol. L-Proline:NAD+ 5-oxidoreductase (EC 1.5.1.2), encoded by peg.2696.
- NADP + L-Proline <-> NADPH + H+ + 1-Pyrroline-5-carboxylate in the cytosol. L-Proline:NADP+ 5-oxidoreductase (EC 1.5.1.2), encoded by peg.2696.

Genes: peg.1001, peg.2696, peg.1002